# Aminoacyl-tRNA biosynthesis - Rhodococcus sp. W8901
KEGG pathway rhwq00970
Organism: Rhodococcus sp. W8901 (Prokaryotes > Bacteria > Actinomycetota > Rhodococcus)
Derived from the reference map by orthology, which does not show that the pathway is active here.
Only part of this genome's gene assignments is listed here.
Class: Genetic Information Processing > Translation

## Reactions
  L-Asparaginyl-tRNA(Asn) => L-Aspartyl-tRNA(Asn). L-Asparaginyl-tRNA(Asn) + L-Glutamate + Orthophosphate + ADP <=> L-Aspartyl-tRNA(Asn) + L-Glutamine + ATP + H2O (R04212, EC 6.3.5.6). Catalysed by aspartyl-tRNA(Asn)/glutamyl-tRNA(Gln) amidotransferase subunit B: gatB (HUN07_18255); aspartyl-tRNA(Asn)/glutamyl-tRNA(Gln) amidotransferase subunit C: gatC (HUN07_18300).
  Glutaminyl-tRNA => L-Glutamyl-tRNA(Gln). Glutaminyl-tRNA + L-Glutamate + Orthophosphate + ADP <=> L-Glutamyl-tRNA(Gln) + L-Glutamine + ATP + H2O (R03905, EC 6.3.5.7). Catalysed by aspartyl-tRNA(Asn)/glutamyl-tRNA(Gln) amidotransferase subunit B: gatB; aspartyl-tRNA(Asn)/glutamyl-tRNA(Gln) amidotransferase subunit C: gatC.
  L-Lysine => L-Lysyl-tRNA. ATP + L-Lysine + tRNA(Lys) <=> AMP + Diphosphate + L-Lysyl-tRNA (R03658, EC 6.1.1.6). Catalysed by lysyl-tRNA synthetase, class II: lysX (HUN07_00335), lysS (HUN07_03565).
  L-Phenylalanine => L-Phenylalanyl-tRNA(Phe). ATP + L-Phenylalanine + tRNA(Phe) <=> AMP + Diphosphate + L-Phenylalanyl-tRNA(Phe) (R03660, EC 6.1.1.20). Catalysed by phenylalanyl-tRNA synthetase alpha chain: pheS (HUN07_14720).
  L-Serine => L-Seryl-tRNA(Ser). ATP + L-Serine + tRNA(Ser) <=> AMP + Diphosphate + L-Seryl-tRNA(Ser) (R03662, EC 6.1.1.11). Catalysed by seryl-tRNA synthetase: serS (HUN07_01200).
  L-Tryptophan => L-Tryptophanyl-tRNA(Trp). ATP + L-Tryptophan + tRNA(Trp) <=> AMP + Diphosphate + L-Tryptophanyl-tRNA(Trp) (R03664, EC 6.1.1.2). Catalysed by tryptophanyl-tRNA synthetase: trpS (HUN07_19730).
  L-Aspartate => L-Aspartyl-tRNA(Asp). tRNA(Asp) + L-Aspartate + ATP <=> L-Aspartyl-tRNA(Asp) + Diphosphate + AMP (R05577, EC 6.1.1.12). Catalysed by aspartyl-tRNA synthetase: aspS (HUN07_12155).
  L-Glutamate => L-Glutamyl-tRNA(Glu). tRNA(Glu) + L-Glutamate + ATP <=> L-Glutamyl-tRNA(Glu) + Diphosphate + AMP (R05578, EC 6.1.1.17). Catalysed by glutamyl-tRNA synthetase: gluQRS (HUN07_02255), HUN07_18185.
  L-Serine => L-Seryl-tRNA(Sec). ATP + L-Serine + tRNA(Sec) <=> AMP + Diphosphate + L-Seryl-tRNA(Sec) (R08218, EC 6.1.1.11). Catalysed by seryl-tRNA synthetase: serS.

## Other genes on the map
  HUN07_01785: tRNA-Arg [K14219]
  HUN07_06610: tRNA-Arg [K14219]
  HUN07_05405: tRNA-Asp [K14221]
